2015_08_27_model (marichards/methanococcus): Chorismate Synthesis
Organism: an organism or community that the file does not name
9 reactions and 8 genes.

- NADP + Prephenate => CO2 + NADPH + p-hydroxyphenylpyruvate in the cytosol. Prephenate:NADP+ oxidoreductase(decarboxylating) (EC 1.3.1.13, 1.3.1.43), encoded by mmp1514.
- ATP + Shikimate <=> ADP + 3-phosphoshikimate in the cytosol. ATP:shikimate 3-phosphotransferase (EC 2.7.1.71), encoded by mmp0320.
- Phosphoenolpyruvate + 3-phosphoshikimate <=> H + Phosphate + 5-O-1-Carboxyvinyl-3-phosphoshikimate in the cytosol. Phosphoenolpyruvate:3-phosphoshikimate (EC 2.5.1.19), encoded by mmp1205.
- 5-O-1-Carboxyvinyl-3-phosphoshikimate => H + Phosphate + Chorismate in the cytosol. 5-O-(1-Carboxyvinyl)-3-phosphoshikimate phosphate-lyase (EC 4.2.3.5), encoded by mmp1333.
- NADP + Shikimate <=> H + NADPH + 3-Dehydroshikimate in the cytosol. Shikimate:NADP+ 5-oxidoreductase (EC 1.1.1.25, 1.1.1.282), encoded by mmp0936.
- NAD + Prephenate => CO2 + NADH + p-hydroxyphenylpyruvate in the cytosol. Prephenate:NAD+ oxidoreductase(decarboxylating) (EC 1.3.1.12, 1.3.1.43, 1.3.1.52), encoded by mmp1514.
- H2O + Phosphoenolpyruvate + D-Erythrose4-phosphate => H + DAHP + Phosphate in the cytosol. Phosphoenolpyruvate:D-erythrose-4-phosphate (EC 2.5.1.54, 4.1.2.15), encoded by mmp1528.
- DAHP => H + 5-Dehydroquinate + Phosphate in the cytosol. 2-Dehydro-3-deoxy-D-arabino-heptonate 7-phosphate phosphate-lyase (EC 4.2.3.4, 4.6.1.3), encoded by mmp0006.
- 5-Dehydroquinate => H2O + 3-Dehydroshikimate in the cytosol. 3-Dehydroquinate hydro-lyase (EC 4.2.1.10), encoded by mmp1394.

Genes: mmp0006, mmp1394, mmp1333, mmp1205, mmp1514, mmp0320, mmp0936, mmp1528